A KEGG organism pathway
Organism: Beijerinckiaceae bacterium MG08 (Prokaryotes > Bacteria > Alphaproteobacteria > unclassified Beijerinckiaceae)
The steps and any description are KEGG's general ones. This genome's genes are matched to them by orthology.
Only part of this genome's gene assignments is listed here.

Interactions and regulation (reference wiring, genes placed by orthology)
- moaD binds CU048_03710 [moeB].
- CU048_03955 [iscS] activates CU048_03710 [moeB].

Genes
- thiS (CU048_00305): sulfur carrier protein [K03154]
- moaD (CU048_02965): sulfur-carrier protein [K03636]
- moaC (CU048_02425): cyclic pyranopterin monophosphate synthase [K03637; EC 4.6.1.17]
- CU048_03955: cysteine desulfurase [K04487; EC 2.8.1.7]
- CU048_03710: adenylyltransferase [K21029; EC 2.7.7.80]

This pathway is Sulfur relay system - Beijerinckiaceae bacterium MG08.
KEGG pathway bbai04122
Class: Genetic Information Processing > Folding, sorting and degradation

Ubiquitin and ubiquitin-like proteins (Ubls) are signalling messengers that control many cellular functions, such as cell proliferation, apoptosis, and DNA repair. It is suggested that Ub-protein modification evolved from prokaryotic sulfurtransfer systems. Molybdenum cofactor (Moco) and thiamin are sulfur-containing cofactors whose biosynthesis includes a key sulfur transfer step that uses unique sulfur carrier proteins, MoaD and ThiS. Ubiquitin, MoaD, and ThiS are all structurally related proteins whose C-termini are activated through adenylation by homologous E1-like enzymes. s2T biosynthesis may share similar chemistry with Moco and thiamin synthesis. In Saccharomyces cerevisiae, Urm1 and Uba4 function as part of a ubl protein conjugation system, though they have sequence homology to bacterial sulfur-transfer enzymes and the ability to function in sulfur transfer.
